blankName (saracardoso/Metabolic_Models): Sphingolipid metabolism
Organism: Homo sapiens
120 reactions and 134 genes.

1. MAR00738, EC 2.3.1.50
   H+ + palmitoyl-CoA + serine → 3-dehydrosphinganine + CO2 + CoA  (cytosol)
   Genes: SPTLC1 and SPTLC2 and SPTLC3
   Evidence: PMID 17023427, 9363775, 17331073, 11242114, 10722674, 12704216, 1317856

2. MAR00741, EC 1.1.1.102
   3-dehydrosphinganine + H+ + NADPH → NADP+ + sphinganine  (cytosol)
   Genes: KDSR
   Evidence: PMID 15328338, 1317856

3. MAR00744, EC 2.7.1.91
   ATP + sphinganine → ADP + H+ + sphinganine-1-phosphate  (cytosol)
   Genes: SPHK2 or DBP or SPHK1
   Evidence: PMID 10947957, 10751414, 10802064, 11410609, 2061324

4. MAR00746, EC 3.1.3.4
   H2O + sphinganine-1-phosphate → Pi + sphinganine  (cytosol)
   Genes: PLPP1 or LPIN2 or LPIN3 or LPIN1 or PLPP2 or PLPP3
   Evidence: PMID 12411432, 12815058, 7575445 Closed in the default model.

5. MAR00750, EC 2.3.1.24
   sphinganine + acyl-CoA pool → CoA + dihydroceramide pool + H+  (cytosol)
   Genes: CERS4 or CERS5 or CERS2 or CERS3 or CERS6 or CERS1
   Evidence: PMID 16793762, 16100120, 18165233, 1317856, 9655376 Closed in the default model.

6. MAR00753, EC 3.5.1.23
   dihydroceramide pool + H2O ⇌ sphinganine + fatty acid pool  (cytosol)
   Genes: ACER3 or ASAH1 or ACER1 or ACER2 or ASAH2
   Evidence: PMID 12133002, 4475632, 5810070

7. MAR00754, EC 1.14.-.-
   dihydroceramide pool + H+ + NADPH + O2 → ceramide pool + 2 H2O + NADP+  (cytosol)
   Genes: DEGS1 or DEGS2
   Evidence: PMID 11937514, 9188692, 16137923, 9312549, 9677340, 8449895, 10880336, 10722759, 11937514, 8449895, 11937514, 10722759, 11937514, 8449895, 10880336, 10722759, 10880336 Closed in the default model.

8. MAR00736, EC 2.7.8.27
   ceramide pool + PC-LD pool → 1,2-diacylglycerol-LD-PC pool + SM pool  (cytosol)
   Genes: SGMS2 or SGMS1
   Evidence: PMID 17449912, 14685263, 19233134, 4339164, 4817756, 17982138

9. MAR00795, EC 3.1.4.12
   H2O + SM pool → ceramide pool + H+ + phosphocholine  (cytosol)
   Genes: SMPD3 or SMPD2 or SMPD4 or SMPD1 or ENPP7
   Evidence: PMID 10823942, 12885774, 37279 Closed in the default model.

10. MAR00758, EC 2.3.1.24
   ceramide pool + CoA + H+ → sphingosine + acyl-CoA pool  (cytosol)
   Genes: CERS4 or CERS5 or CERS2 or CERS3 or CERS6 or CERS1
   Evidence: PMID 17713573, 1317856, 9655376

11. MAR00773, EC 2.7.1.91
   ATP + sphingosine → ADP + H+ + sphingosine-1-phosphate  (cytosol)
   Genes: SPHK2 or DBP or SPHK1
   Evidence: PMID 10947957, 10751414, 10802064, 11410609, 2061324

12. MAR00775, EC 3.1.3.4
   H2O + sphingosine-1-phosphate → Pi + sphingosine  (cytosol)
   Genes: PLPP1 or LPIN2 or LPIN3 or LPIN1 or PLPP2 or PLPP3
   Evidence: PMID 9705349 Closed in the default model.

13. MAR00779, EC 4.1.2.27
   sphingosine-1-phosphate → ethanolamine-phosphate + hexadecenal  (cytosol)
   Genes: SGPL1
   Evidence: PMID 18558101, 11018465, 2061324, 5432798 Closed in the default model.

14. MAR00748, EC 4.1.2.27
   ethanolamine-phosphate + hexadecanal → sphinganine-1-phosphate  (cytosol)
   Genes: SGPL1
   Evidence: PMID 8558101, 11018465, 2061324, 5432798 Closed in the default model.

15. MAR00781, EC 1.3.1.27
   H+ + hexadecenal + NADPH → hexadecanal + NADP+  (cytosol) Closed in the default model.

16. MAR00760, EC 2.7.1.138
   ATP + ceramide pool → ADP + ceramide-1P pool + H+  (cytosol)
   Genes: CERK
   Evidence: PMID 11956206

17. MAR00767, EC 3.1.3.4
   ceramide-1P pool + H2O → ceramide pool + Pi  (cytosol)
   Genes: PLPP1 or LPIN2 or PLPPR2 or PLPPR4 or PLPPR3 or LPIN3 or LPIN1 or PLPP2 or PLPP5 or PLPP3 or PLPP4
   Evidence: PMID 8403799

18. MAR00761, EC 2.4.1.80
   ceramide pool + UDP-glucose → glucosylceramide pool + H+ + UDP  (cytosol)
   Genes: UGCG
   Evidence: PMID 10856719

19. MAR00762, EC 3.2.1.45
   glucosylceramide pool + H2O → ceramide pool + glucose  (cytosol)
   Genes: GBA2 or GBA1 or GBA3
   Evidence: PMID 12133002, 4475632, 5810070

20. MAR08245
   H2O + SM pool → sphingosylphosphorylcholine + fatty acid pool  (cytosol) Closed in the default model.

21. MAR08246, EC 3.1.4.12
   H2O + sphingosylphosphorylcholine → H+ + phosphocholine + sphingosine  (cytosol)
   Genes: SMPD3 or SMPD2 or SMPD4 or SMPD1 or ENPP7 Closed in the default model.

22. MAR08219
   dihydroceramide pool + NADP+ → ceramide pool + H+ + NADPH  (cytosol)
   Genes: DEGS1 or DEGS2 Closed in the default model.

23. MAR08220
   dihydroceramide pool + FAD → ceramide pool + FADH2  (cytosol)
   Genes: DEGS1 or DEGS2

24. RE2675C (MAR03238)
   dihydroceramide pool + H+ + NADH + O2 → ceramide pool + 2 H2O + NAD+  (cytosol)
   Evidence: PMID 10722759, 10880336, 11937514, 8449895 Closed in the default model.

25. MAR00763, EC 2.7.8.3
   CDP-choline + ceramide pool → CMP + H+ + SM pool  (endoplasmic reticulum)
   Evidence: PMID 10856719, 13610834 Closed in the default model.

26. MAR00783, EC 3.1.3.4
   H2O + sphingosine-1-phosphate → Pi + sphingosine  (extracellular)
   Genes: PLPP1 or PLPP2 or PLPP3
   Evidence: PMID 9705349 Closed in the default model.

27. MAR08147, EC 2.4.1.-
   glucosylceramide pool + UDP-galactose → H+ + LacCer pool + UDP  (Golgi apparatus)
   Genes: B3GNT3 Closed in the default model.

28. MAR08148, EC 2.4.1.228
   LacCer pool + UDP-galactose → globotriaosylceramide + H+ + UDP  (Golgi apparatus)
   Genes: A4GALT

29. MAR08149, EC 2.4.1.79
   globotriaosylceramide + UDP-N-acetyl-D-galactosamine → globoside + H+ + UDP  (Golgi apparatus)
   Genes: B3GALNT1

30. MAR08150, EC 2.4.1.-
   globoside + UDP-galactose → galactosylgloboside + H+ + UDP  (Golgi apparatus)
   Genes: B3GALT5 Closed in the default model.

31. MAR08151, EC 2.4.1.-
   galactosylgloboside + UDP-N-acetylglucosamine → glcnac-gal-globoside + H+ + UDP  (Golgi apparatus)
   Genes: B3GNT3 Closed in the default model.

32. MAR08152, EC 2.4.1.-
   glcnac-gal-globoside + UDP-galactose → gal-glcnac-gal-globoside + H+ + UDP  (Golgi apparatus)
   Genes: B3GNT3 Closed in the default model.

33. MAR08155, EC 2.4.99.4
   CMP-N-acetylneuraminate + galactosylgloboside → CMP + H+ + sialyl-galactosylgloboside  (Golgi apparatus)
   Genes: ST3GAL1 or ST3GAL4 or ST3GAL2 Closed in the default model.

34. MAR08156, EC 2.4.99.-
   CMP-N-acetylneuraminate + sialyl-galactosylgloboside → CMP + H+ + sialyl(1,3)-sialyl(2,6)-galactosylgloboside  (Golgi apparatus)
   Genes: ST6GALNAC2 Closed in the default model.

35. MAR08159, EC 2.4.99.-
   CMP-N-acetylneuraminate + sialyl-galactosylgloboside → CMP + H+ + sialyl(2,3)-sialyl(2,6)-galactosylgloboside  (Golgi apparatus)
   Genes: ST6GALNAC2 Closed in the default model.

36. MAR08162, EC 2.4.99.8
   CMP-N-acetylneuraminate + sialyl-galactosylgloboside → CMP + disialylgalactosylgloboside + H+  (Golgi apparatus)
   Genes: ST8SIA1 Closed in the default model.

37. MAR08221, EC 2.4.1.69
   galactosylgloboside + GDP-L-fucose → fucosyl-galactosylgloboside + GDP + H+  (Golgi apparatus)
   Genes: FUT1 or FUT2 Closed in the default model.

38. MAR08194, EC 2.4.1.-
   globoside + N-acetylgalactosamine → beta-GalNAc-globoside + H2O  (Golgi apparatus)
   Genes: B3GNT3 Closed in the default model.

39. MAR08198, EC 2.4.1.88
   globoside + UDP-N-acetyl-D-galactosamine → alpha-GalNAc-globoside + H+ + UDP  (Golgi apparatus)
   Genes: GBGT1

40. MAR08249, EC 2.4.1.-
   globotriaosylceramide + UDP-galactose → galthcrm heparan sulfate + H+ + UDP  (Golgi apparatus)
   Genes: B3GNT3 Closed in the default model.

41. MAR08250, EC 2.4.1.-
   galthcrm heparan sulfate + UDP-galactose → galgalthcrm heparan sulfate + H+ + UDP  (Golgi apparatus)
   Genes: B3GNT3 Closed in the default model.

42. MAR08251, EC 2.4.1.-
   galgalthcrm heparan sulfate + UDP-galactose → galgalgalthcrm heparan sulfate + H+ + UDP  (Golgi apparatus)
   Genes: B3GNT3 Closed in the default model.

43. MAR08165, EC 2.4.1.92
   LacCer pool + UDP-N-acetyl-D-galactosamine → GA2 + H+ + UDP  (Golgi apparatus)
   Genes: B4GALNT1 Closed in the default model.

44. MAR08166, EC 2.4.1.62
   GA2 + UDP-galactose → GA1 + H+ + UDP  (Golgi apparatus)
   Genes: B3GALT4 Closed in the default model.

45. MAR08167, EC 2.4.99.4
   CMP-N-acetylneuraminate + GA1 → CMP + GM1b + H+  (Golgi apparatus)
   Genes: ST3GAL1 or ST3GAL4 or ST3GAL2 Closed in the default model.

46. MAR08168, EC 2.4.99.-, 2.4.99.7
   CMP-N-acetylneuraminate + GM1b → CMP + GD1alpha + H+  (Golgi apparatus)
   Genes: ST6GALNAC5 or ST6GALNAC4 or ST6GALNAC6 or ST6GALNAC3 Closed in the default model.

47. MAR08169, EC 2.4.99.-
   CMP-N-acetylneuraminate + GD1alpha → CMP + GT1aalpha + H+  (Golgi apparatus)
   Genes: ST6GALNAC2 Closed in the default model.

48. MAR08170, EC 2.4.99.-
   CMP-N-acetylneuraminate + GT1aalpha → CMP + GQ1balpha + H+  (Golgi apparatus)
   Genes: ST6GALNAC2 Closed in the default model.

49. MAR08171, EC 2.4.99.-
   CMP-N-acetylneuraminate + GM1b → CMP + GD1c + H+  (Golgi apparatus)
   Genes: ST8SIA5
   Evidence: PMID 9199191 Closed in the default model.

50. MAR08172, EC 2.4.99.-
   CMP-N-acetylneuraminate + GA2 → CMP + GM2alpha + H+  (Golgi apparatus)
   Genes: ST6GALNAC2

51. MAR08173, EC 2.4.1.-
   GM2alpha + UDP-galactose → GM1alpha + H+ + UDP  (Golgi apparatus)
   Genes: B3GNT3

52. MAR08174, EC 2.4.99.-
   CMP-N-acetylneuraminate + GM1alpha → CMP + GD1beta + H+  (Golgi apparatus)
   Genes: ST6GALNAC2

53. MAR08184, EC 2.4.99.9
   CMP-N-acetylneuraminate + LacCer pool → CMP + GM3 + H+  (Golgi apparatus)
   Genes: ST3GAL5

54. MAR08179
   CMP-N-acetylneuraminate + GM3 → CMP + GD3 + H+  (Golgi apparatus)
   Genes: ST8SIA1

55. MAR08180, EC 2.4.99.-
   CMP-N-acetylneuraminate + GD3 → CMP + GT3 + H+  (Golgi apparatus)
   Genes: ST8SIA5
   Evidence: PMID 9199191 Closed in the default model.

56. MAR08192, EC 2.4.1.92
   GT3 + UDP-N-acetyl-D-galactosamine → GT2 + H+ + UDP  (Golgi apparatus)
   Genes: B4GALNT1 Closed in the default model.

57. MAR08187, EC 2.4.1.62
   GT2 + UDP-galactose → GT1c + H+ + UDP  (Golgi apparatus)
   Genes: B3GALT4 Closed in the default model.

58. MAR08176, EC 2.4.99.-
   CMP-N-acetylneuraminate + GT1c → CMP + GQ1c + H+  (Golgi apparatus)
   Genes: ST6GALNAC2 Closed in the default model.

59. MAR08177, EC 2.4.99.-
   CMP-N-acetylneuraminate + GQ1c → CMP + GP1c + H+  (Golgi apparatus)
   Genes: ST8SIA5
   Evidence: PMID 1606358 Closed in the default model.

60. MAR08183, EC 2.4.99.-
   CMP-N-acetylneuraminate + GQ1c → CMP + GP1calpha + H+  (Golgi apparatus)
   Genes: ST8SIA5 Closed in the default model.

61. MAR08228
   acetyl-CoA + GT3 → 9-O-acetylated-GT3 + CoA  (Golgi apparatus)
   Genes: SLC33A1 Closed in the default model.

62. MAR08191, EC 2.4.1.92
   GD3 + UDP-N-acetyl-D-galactosamine → GD2 + H+ + UDP  (Golgi apparatus)
   Genes: B4GALNT1 Closed in the default model.

63. MAR08186, EC 2.4.1.62
   GD2 + UDP-galactose → GD1b + H+ + UDP  (Golgi apparatus)
   Genes: B3GALT4 Closed in the default model.

64. MAR08189, EC 2.4.99.4
   CMP-N-acetylneuraminate + GD1b → CMP + GT1b + H+  (Golgi apparatus)
   Genes: ST3GAL1 or ST3GAL4 or ST3GAL2 Closed in the default model.

65. MAR08178, EC 2.4.99.-
   CMP-N-acetylneuraminate + GT1b → CMP + GQ1balpha + H+  (Golgi apparatus)
   Genes: ST6GALNAC6 Closed in the default model.

66. MAR08181, EC 2.4.99.-
   CMP-N-acetylneuraminate + GT1b → CMP + GQ1b + H+  (Golgi apparatus)
   Genes: ST8SIA5
   Evidence: PMID 9199191 Closed in the default model.

67. MAR08226
   acetyl-CoA + GD3 → 9-O-acetylated-GD3 + CoA  (Golgi apparatus)
   Genes: SLC33A1

68. MAR08190, EC 2.4.1.92
   GM3 + UDP-N-acetyl-D-galactosamine → GM2 + H+ + UDP  (Golgi apparatus)
   Genes: B4GALNT1 Closed in the default model.

69. MAR08185, EC 2.4.1.62
   GM2 + UDP-galactose → GM1 + H+ + UDP  (Golgi apparatus)
   Genes: B3GALT4 Closed in the default model.

70. MAR08188, EC 2.4.99.4
   CMP-N-acetylneuraminate + GM1 → CMP + GD1a + H+  (Golgi apparatus)
   Genes: ST3GAL1 or ST3GAL4 or ST3GAL2 Closed in the default model.

71. MAR08175, EC 2.4.99.-
   CMP-N-acetylneuraminate + GD1a → CMP + GT1aalpha + H+  (Golgi apparatus)
   Genes: ST6GALNAC6 Closed in the default model.

72. MAR08182, EC 2.4.99.-
   CMP-N-acetylneuraminate + GD1a → CMP + GT1a + H+  (Golgi apparatus)
   Genes: ST8SIA5
   Evidence: PMID 9199191 Closed in the default model.

73. MAR08197
   beta-GalNAc-globoside + H+ + UDP → globoside + UDP-N-acetyl-D-galactosamine  (lysosome) Closed in the default model.

74. MAR08201, EC 3.2.1.49
   alpha-GalNAc-globoside + H+ + UDP → globoside + UDP-N-acetyl-D-galactosamine  (lysosome)
   Genes: NAGA

75. MAR00786, EC 3.2.1.23
   H2O + LacCer pool → galactose + glucosylceramide pool  (lysosome)
   Genes: LCT and GLB1L and GLB1 and TMPPE Closed in the default model.

76. MAR08206, EC 2.8.2.11
   D-galactosyl-N-acylsphingosine + PAPS → H+ + PAP + sulfatide galactocerebroside  (Golgi apparatus)
   Genes: GAL3ST1

77. MAR08209
   H2O + sulfatide galactocerebroside → D-galactosyl-N-acylsphingosine + H+ + sulfate  (lysosome)
   Genes: ARSA

78. MAR08210, EC 3.2.1.46
   D-galactosyl-N-acylsphingosine + H2O → ceramide pool + galactose  (lysosome)
   Genes: GALC Closed in the default model.

79. MAR08211
   ceramide pool + H2O → sphingosine + fatty acid pool  (lysosome)
   Genes: ASAH1 Closed in the default model.

80. MAR08212, EC 2.8.2.11
   digalactosylceramide + PAPS → digalactosylceramidesulfate + H+ + PAP  (Golgi apparatus)
   Genes: GAL3ST1 Closed in the default model.

81. MAR08217, EC 3.2.1.22
   digalactosylceramide + H2O → D-galactosyl-N-acylsphingosine + galactose  (lysosome)
   Genes: GLA

82. MAR08224
   acetyl-CoA + GD3 → 9-O-acetylated-GD3 + CoA  (cytosol)
   Genes: SLC33A1

83. MAR08227
   acetyl-CoA + GT3 → 9-O-acetylated-GT3 + CoA  (cytosol)
   Genes: SLC33A1 Closed in the default model.

84. MAR08233, EC 3.1.3.-
   H2O + sphinganine-1-phosphate → Pi + sphinganine  (endoplasmic reticulum)
   Genes: SGPP1 Closed in the default model.

85. MAR08235, EC 3.1.3.-
   H2O + sphingosine-1-phosphate → Pi + sphingosine  (endoplasmic reticulum)
   Genes: SGPP1 Closed in the default model.

86. MAR08238, EC 4.1.2.27
   H2O + sphingosine-1-phosphate → ethanolamine-phosphate + H+ + palmitate  (endoplasmic reticulum)
   Genes: SGPL1 Closed in the default model.

87. MAR08248, EC 2.4.1.80
   ceramide pool + UDP-glucose → glucosylceramide pool + H+ + UDP  (endoplasmic reticulum)
   Genes: UGCG

88. MAR00765, EC 2.4.1.-
   glucosylceramide pool + UDP-galactose → H+ + LacCer pool + UDP  (endoplasmic reticulum)
   Genes: GLT8D1 or B4GALT7 or PIGV or PIGB or POMGNT1 or B4GALT1 or UGGT2 or GALNTL5 or GALNT7 or B4GALT2 or A4GNT or B4GALT6 or PIGZ or GLT8D2 or B4GALT4 or GCNT7 or STT3A or UGGT1 or B4GALNT3 or PIGM or OGT or GBGT1 or B3GNT7 or B4GALT5 or B4GALT3 or B3GALT2 or B3GALNT2 or POGLUT1 or STT3B or B4GALNT2 or MGAT5B or B3GNT2 or B3GALT1 or FUT9 or POFUT3 or QTGAL or B3GNT4 or B3GNT5 or B3GNT8 or B3GNT3 or FUT7 or B4GALNT4 or B3GALT5 or B3GLCT or ALG1L1P or FUT4 or POFUT4 or B3GNT6 or GLT6D1 or MGAT4D or B3GNT9 or ALG1L2
   Evidence: PMID 10856719

89. Beta-1, 4 N-Acetylgalactosaminyltransferase (MAR01351), EC 2.4.1.92
   UDP-N-acetyl-D-galactosamine + Galactosyl Glucosyl Ceramide → GA2 + H+ + UDP  (Golgi apparatus)
   Genes: B4GALNT1
   Evidence: PMID 1601877, 8702839

90. Beta-Galactosidase, Lysosomal (MAR12036)
   H2O + Ganglioside Gm1 → galactose + GM2  (lysosome)
   Genes: CTSA or GALNS or GLB1 or GM2A or PSAP or NEU1 Closed in the default model.

91. Hexosaminidase A, Lysosomal (MAR12061)
   GM2 + H2O → GM3 + N-acetylgalactosamine  (lysosome)
   Genes: HEXB and GM2A and HEXA

92. Sialidase, Lysosomal (Neu1) (MAR12065)
   GM3 + H2O → N-acetylneuraminate + Galactosyl Glucosyl Ceramide  (lysosome)
   Genes: CTSA and GALNS and GLB1 and NEU1

93. Beta-Galactosidase, Lysosomal (MAR12037)
   H2O + GA1 → galactose + GA2  (lysosome)
   Genes: CTSA or GALNS or GLB1 or GM2A or PSAP or NEU1

94. Hexosaminidase A;Lysosomal Or Hexosaminidase B;Lysosomal (MAR12064)
   H2O + GA2 → N-acetylgalactosamine + Galactosyl Glucosyl Ceramide  (lysosome)
   Genes: (HEXB and GM2A and HEXA) or (HEXB and GM2A)

95. Beta-Galactosidase, Lysosomal (MAR12038)
   H2O + GD1b → galactose + GD2  (lysosome)
   Genes: GLB1

96. Hexosaminidase A, Lysosomal (MAR12062)
   H2O + GD2 → N-acetylgalactosamine + GD3  (lysosome)
   Genes: HEXB and HEXA

97. Alpha-Galactosidase, Lysosomal (MAR12053)
   globotriaosylceramide + H2O → galactose + Galactosyl Glucosyl Ceramide  (lysosome)
   Genes: GLA and PSAP

98. Sialidase, Cytosol (Neu2) (MAR12066)
   GD1a + H2O → N-acetylneuraminate + Ganglioside Gm1  (cytosol)
   Genes: NEU2 Closed in the default model.

99. Sialidase, Cytosol (Neu2) (MAR12068)
   H2O + Ganglioside Gm1 → GA1 + N-acetylneuraminate  (cytosol)
   Genes: NEU2

100. Sialidase, Cytosol (Neu2) (MAR12067)
   GD1b + H2O → N-acetylneuraminate + Ganglioside Gm1  (cytosol)
   Genes: NEU2

101. Sialidase, Plasma Membrane (Neu3) (MAR12069)
   GD1c + H2O → N-acetylneuraminate + GM1b  (extracellular) Closed in the default model.

102. Sialidase, Plasma Membrane (Neu3) (MAR12078)
   H2O + GM1b → N-acetylneuraminate + GA1  (extracellular)
   Genes: NEU3 Closed in the default model.

103. Sialidase, Plasma Membrane (Neu3) (MAR12071)
   H2O + GD1a → N-acetylneuraminate + Ganglioside Gm1  (extracellular)
   Genes: NEU3 Closed in the default model.

104. Sialidase, Plasma Membrane (Neu3) (MAR12075)
   GQ1b + H2O → N-acetylneuraminate + GT1b  (extracellular)
   Genes: NEU3 Closed in the default model.

105. Sialidase, Plasma Membrane (Neu3) (MAR12073)
   H2O + GT1b → N-acetylneuraminate + GD1b  (extracellular)
   Genes: NEU3 Closed in the default model.

106. Sialidase, Plasma Membrane (Neu3) (MAR12072)
   H2O + GD1b → N-acetylneuraminate + Ganglioside Gm1  (extracellular)
   Genes: NEU3 Closed in the default model.

107. Sialidase, Plasma Membrane (Neu3) (MAR12076)
   H2O + GD2 → GM2 + N-acetylneuraminate  (extracellular)
   Genes: NEU3 Closed in the default model.

108. Hexosaminidase A, Plasma Membrane (MAR12063)
   H2O + GM2 → N-acetylgalactosamine + GM3  (extracellular)
   Genes: HEXB and GM2A and HEXA

109. Sialidase, Plasma Membrane (Neu3) (MAR12070)
   H2O + GM3 → N-acetylneuraminate + Galactosyl Glucosyl Ceramide  (extracellular)
   Genes: NEU3 Closed in the default model.

110. Beta-Galactosidase, Plasma Membrane (MAR12035)
   H2O + Galactosyl Glucosyl Ceramide → galactose + glucosylceramide pool  (extracellular)
   Genes: GLB1 Closed in the default model.

111. MAR00766, EC 3.2.1.23
   galactose + glucosylceramide pool → H2O + LacCer pool  (extracellular)
   Genes: LCT or GLB1L or GLB1
   Evidence: PMID 12133002, 4475632, 5810070 Closed in the default model.

112. Beta-Glucosidase, Plasma Membrane (Gba2) (MAR12050)
   glucosylceramide pool + H2O → glucose + ceramide pool  (extracellular)
   Genes: GBA2

113. Ceramide Diffusion (MAR12040)
   ceramide pool [extracellular] → ceramide pool [cytosol] Closed in the default model.

114. Sphingomyelin Synthase 2 (MAR12079)
   PC-LD pool + ceramide pool → SM pool + 1,2-diacylglycerol-LD-PC pool  (extracellular)
   Genes: SGMS2 Closed in the default model.

115. Alpha-N-Acetylneuraminate Alpha-2, 8-Sialyltransferase (MAR12087)
   GM3 + CMP-N-acetylneuraminate → CMP + H+ + GD3  (extracellular)
   Genes: ST8SIA4 Closed in the default model.

116. Sialidase, Plasma Membrane (Neu3) (MAR12074)
   H2O + GD3 → N-acetylneuraminate + GM3  (extracellular)
   Genes: NEU3 Closed in the default model.

117. MAR00735, EC 2.7.8.27
   ceramide pool + PC-LD pool → SM pool + 1,2-diacylglycerol-LD-PC pool  (Golgi apparatus)
   Genes: SGMS2 or SGMS1
   Evidence: PMID 17449912, 14976195, 14685263, 4339164, 4817756 Closed in the default model.

118. MAR08242, EC 3.1.4.12
   H2O + SM pool → ceramide pool + H+ + phosphocholine  (Golgi apparatus)
   Genes: SMPD3 Closed in the default model.

119. Sphingomyelin Synthase (MAR12080)
   ceramide pool + PC-LD pool → SM pool + 1,2-diacylglycerol-LD-PC pool  (nucleus) Closed in the default model.

120. Neutral Sphingomyelinase (MAR12086)
   H2O + SM pool → H+ + ceramide pool + phosphocholine  (nucleus)
   Genes: SMPD3 Closed in the default model.

Genes: SGMS2, SGMS1, SPTLC1, SPTLC2, SPTLC3, KDSR, SPHK2, DBP, SPHK1, PLPP1, LPIN2, LPIN3, LPIN1, PLPP2, PLPP3, SGPL1, CERS4, CERS5, CERS2, CERS3, CERS6, CERS1, ACER3, ASAH1, ACER1, ACER2, ASAH2, DEGS1, DEGS2, CERK, UGCG, GBA2, GBA1, GBA3, GLT8D1, B4GALT7, PIGV, PIGB, POMGNT1, B4GALT1, UGGT2, GALNTL5, GALNT7, B4GALT2, A4GNT, B4GALT6, PIGZ, GLT8D2, B4GALT4, GCNT7, STT3A, UGGT1, B4GALNT3, PIGM, OGT, GBGT1, B3GNT7, B4GALT5, B4GALT3, B3GALT2, B3GALNT2, POGLUT1, STT3B, B4GALNT2, MGAT5B, B3GNT2, B3GALT1, FUT9, POFUT3, QTGAL, B3GNT4, B3GNT5, B3GNT8, B3GNT3, FUT7, B4GALNT4, B3GALT5, B3GLCT, ALG1L1P, FUT4, POFUT4, B3GNT6, GLT6D1, MGAT4D, B3GNT9, ALG1L2, LCT, GLB1L, GLB1, PLPPR2, PLPPR4, PLPPR3, PLPP5, PLPP4, SMPD3, SMPD2, SMPD4, SMPD1, ENPP7, A4GALT, B3GALNT1, ST3GAL1, ST3GAL4, ST3GAL2, ST6GALNAC2, ST8SIA1, B4GALNT1, B3GALT4, ST6GALNAC5, ST6GALNAC4, ST6GALNAC6, ST6GALNAC3, ST8SIA5, ST3GAL5, NAGA, TMPPE, GAL3ST1, ARSA, GALC, GLA, FUT1, FUT2, SLC33A1, SGPP1, CTSA, GALNS, GM2A, PSAP, NEU1, HEXB, HEXA, NEU2, NEU3, ST8SIA4